One subsystem of Path2Models BMID000000140347, a genome-scale metabolic model of Aggregatibacter actinomycetemcomitans ANH9381: 6 reactions and 7 genes.
The model assigns no subsystems; reactions are grouped by the KEGG pathway of their KEGG reaction, so a group may be only a fragment of its pathway. Arrows are two-way because the pipeline did not curate directions.

1. O3-acetyl-L-serine:hydrogen-sulfide 2-amino-2-carboxyethyltransferase, EC 2.5.1.47, 2.5.1.49, 2.5.1.65, 4.2.99.8
   acetate + L-cysteine zwitterion <-> O-acetyl-L-serine zwitterion + hydrogen sulfide  (intracellular)
   Genes: ANH9381_1902 or MetaCyc_GHNV_1824_MONOMER

2. acetyl-CoA:L-serine O-acetyltransferase, EC 2.3.1.30
   CoA + O-acetyl-L-serine zwitterion <-> acetyl-CoA(4-) + L-serine  (intracellular)
   Genes: ANH9381_0633 or MetaCyc_GHNV_607_MONOMER

3. O4-succinyl-L-homoserine:hydrogen sulfide S-(3-amino-3-carboxypropyl)transferase, EC 2.5.1.-, 2.5.1.48, 4.2.99.9
   O-succinyl-L-homoserinate(1-) + hydrogen sulfide <-> homocysteine zwitterion + succinate(2-)  (intracellular)
   Genes: ANH9381_0076

4. 3'-Phospho-5'-adenylyl sulfate 3'-phosphohydrolase, EC 3.1.3.7
   H2O + 3'-phosphoadenosine-5'-phosphosulfate <-> adenosine 5'-phosphosulfate + phosphate  (intracellular)
   Genes: ANH9381_0868

5. ATP:adenylylsulfate 3'-phosphotransferase, EC 2.7.1.25
   H(+) + 3'-phosphoadenosine-5'-phosphosulfate + ADP <-> adenosine 5'-phosphosulfate + ATP  (intracellular)
   Genes: ANH9381_0868

6. thiosulfate:cyanide sulfurtranserase, EC 2.8.1.1
   H(+) + hydrogen cyanide + trioxidosulfanidosulfate(1-) <-> H(+) + isothiocyanic acid + HSO(3)(-)  (intracellular)
   Genes: MetaCyc_GHNV_536_MONOMER

Genes: ANH9381_0076, ANH9381_1902, MetaCyc_GHNV_1824_MONOMER, ANH9381_0633, MetaCyc_GHNV_607_MONOMER, ANH9381_0868, MetaCyc_GHNV_536_MONOMER

Subsystem: Sulfur metabolism